Aminoacyl-tRNA biosynthesis - Curtobacterium flaccumfaciens AGQB46
KEGG pathway cpoi00970
Organism: Curtobacterium flaccumfaciens AGQB46 (Prokaryotes > Bacteria > Actinomycetota > Curtobacterium)
Genes are placed on KEGG's reference pathway by orthology. The organism may not use every step.
Only part of this genome's gene assignments is listed here.
Class: Genetic Information Processing > Translation

Reactions:
- L-Tyrosine => L-Tyrosyl-tRNA(Tyr). ATP + L-Tyrosine + tRNA(Tyr) <=> AMP + Diphosphate + L-Tyrosyl-tRNA(Tyr) (R02918, EC 6.1.1.1). Catalysed by tyrosyl-tRNA synthetase: tyrS (OE229_00020).
- L-Alanine => L-Alanyl-tRNA. ATP + L-Alanine + tRNA(Ala) <=> AMP + Diphosphate + L-Alanyl-tRNA (R03038, EC 6.1.1.7). Catalysed by alanyl-tRNA synthetase: alaS (OE229_12455).
- L-Arginine => L-Arginyl-tRNA(Arg). ATP + L-Arginine + tRNA(Arg) <=> AMP + Diphosphate + L-Arginyl-tRNA(Arg) (R03646, EC 6.1.1.19). Catalysed by arginyl-tRNA synthetase: argS (OE229_12735).
- L-Asparaginyl-tRNA(Asn) => L-Aspartyl-tRNA(Asn). L-Asparaginyl-tRNA(Asn) + L-Glutamate + Orthophosphate + ADP <=> L-Aspartyl-tRNA(Asn) + L-Glutamine + ATP + H2O (R04212, EC 6.3.5.6). Catalysed by aspartyl-tRNA(Asn)/glutamyl-tRNA(Gln) amidotransferase subunit A: gatA (OE229_07490); aspartyl-tRNA(Asn)/glutamyl-tRNA(Gln) amidotransferase subunit B: gatB (OE229_07495); aspartyl-tRNA(Asn)/glutamyl-tRNA(Gln) amidotransferase subunit C: gatC (OE229_07485).
- L-Cysteine => L-Cysteinyl-tRNA(Cys). ATP + L-Cysteine + tRNA(Cys) <=> AMP + Diphosphate + L-Cysteinyl-tRNA(Cys) (R03650, EC 6.1.1.16). Catalysed by cysteinyl-tRNA synthetase: cysS (OE229_00590).
- Glutaminyl-tRNA => L-Glutamyl-tRNA(Gln). Glutaminyl-tRNA + L-Glutamate + Orthophosphate + ADP <=> L-Glutamyl-tRNA(Gln) + L-Glutamine + ATP + H2O (R03905, EC 6.3.5.7). Catalysed by aspartyl-tRNA(Asn)/glutamyl-tRNA(Gln) amidotransferase subunit A: gatA; aspartyl-tRNA(Asn)/glutamyl-tRNA(Gln) amidotransferase subunit B: gatB; aspartyl-tRNA(Asn)/glutamyl-tRNA(Gln) amidotransferase subunit C: gatC.
- L-Histidine => L-Histidyl-tRNA(His). ATP + L-Histidine + tRNA(His) <=> AMP + Diphosphate + L-Histidyl-tRNA(His) (R03655, EC 6.1.1.21). Catalysed by histidyl-tRNA synthetase: hisS (OE229_06765).
- L-Isoleucine => L-Isoleucyl-tRNA(Ile). ATP + L-Isoleucine + tRNA(Ile) <=> AMP + Diphosphate + L-Isoleucyl-tRNA(Ile) (R03656, EC 6.1.1.5). Catalysed by isoleucyl-tRNA synthetase: ileS (OE229_08105).
- L-Leucine => L-Leucyl-tRNA. ATP + L-Leucine + tRNA(Leu) <=> AMP + Diphosphate + L-Leucyl-tRNA (R03657, EC 6.1.1.4). Catalysed by leucyl-tRNA synthetase: leuS (OE229_10005).
- L-Lysine => L-Lysyl-tRNA. ATP + L-Lysine + tRNA(Lys) <=> AMP + Diphosphate + L-Lysyl-tRNA (R03658, EC 6.1.1.6). Catalysed by lysyl-tRNA synthetase, class II: lysS (OE229_03575).
- L-Methionine => L-Methionyl-tRNA. ATP + L-Methionine + tRNA(Met) <=> AMP + Diphosphate + L-Methionyl-tRNA (R03659, EC 6.1.1.10). Catalysed by methionyl-tRNA synthetase: metG (OE229_16580).
- L-Phenylalanine => L-Phenylalanyl-tRNA(Phe). ATP + L-Phenylalanine + tRNA(Phe) <=> AMP + Diphosphate + L-Phenylalanyl-tRNA(Phe) (R03660, EC 6.1.1.20). Catalysed by phenylalanyl-tRNA synthetase alpha chain: pheS (OE229_00070); phenylalanyl-tRNA synthetase beta chain: pheT (OE229_00065).
- L-Serine => L-Seryl-tRNA(Ser). ATP + L-Serine + tRNA(Ser) <=> AMP + Diphosphate + L-Seryl-tRNA(Ser) (R03662, EC 6.1.1.11). Catalysed by seryl-tRNA synthetase: serS (OE229_16465).
- L-Threonine => L-Threonyl-tRNA(Thr). ATP + L-Threonine + tRNA(Thr) <=> AMP + Diphosphate + L-Threonyl-tRNA(Thr) (R03663, EC 6.1.1.3). Catalysed by threonyl-tRNA synthetase: thrS (OE229_11590).
- L-Tryptophan => L-Tryptophanyl-tRNA(Trp). ATP + L-Tryptophan + tRNA(Trp) <=> AMP + Diphosphate + L-Tryptophanyl-tRNA(Trp) (R03664, EC 6.1.1.2). Catalysed by tryptophanyl-tRNA synthetase: trpS (OE229_14340).
- L-Valine => L-Valyl-tRNA(Val). ATP + L-Valine + tRNA(Val) <=> AMP + Diphosphate + L-Valyl-tRNA(Val) (R03665, EC 6.1.1.9). Catalysed by valyl-tRNA synthetase: valS (OE229_08065).
- L-Glutamate => L-Glutamyl-tRNA(Glu). tRNA(Glu) + L-Glutamate + ATP <=> L-Glutamyl-tRNA(Glu) + Diphosphate + AMP (R05578, EC 6.1.1.17). Catalysed by glutamyl-tRNA synthetase: gltX (OE229_13575).
- L-Serine => L-Seryl-tRNA(Sec). ATP + L-Serine + tRNA(Sec) <=> AMP + Diphosphate + L-Seryl-tRNA(Sec) (R08218, EC 6.1.1.11). Catalysed by seryl-tRNA synthetase: serS.

Other genes on the map:
- OE229_14740: tRNA-Trp [K14235]
- OE229_14795: tRNA-Tyr [K14236]
